# Cardiolipin Biosynthesis CL(16:0/16:1(9Z)/16:1(9Z)/18:3(9Z,12Z,15Z)) (SMP0083468, PW084486)

Organism: Caenorhabditis elegans
Category: Metabolic

## Description
Cardiolipin (CL) is an important component of the inner mitochondrial membrane where it constitutes about 20% of the total lipid composition. It is essential for the optimal function of numerous enzymes that are involved in mitochondrial energy metabolism (Wikipedia). Cardiolipin biosynthesis occurs mainly in the mitochondria, but there also exists an alternative synthesis route for CDP-diacylglycerol that takes place in the endoplasmic reticulum. This second route may supplement this pathway. All membrane-localized enzymes are coloured dark green in the image. First, dihydroxyacetone phosphate (or glycerone phosphate) from glycolysis is used by the cytosolic enzyme glycerol-3-phosphate dehydrogenase [NAD(+)] to synthesize sn-glycerol 3-phosphate. Second, the mitochondrial outer membrane enzyme glycerol-3-phosphate acyltransferase esterifies an acyl-group to the sn-1 position of sn-glycerol 3-phosphate to form 1-acyl-sn-glycerol 3-phosphate (lysophosphatidic acid or LPA). Third, the enzyme 1-acyl-sn-glycerol-3-phosphate acyltransferase converts LPA into phosphatidic acid (PA or 1,2-diacyl-sn-glycerol 3-phosphate) by esterifying an acyl-group to the sn-2 position of the glycerol backbone. PA is then transferred to the inner mitochondrial membrane to continue cardiolipin synthesis. Fourth, magnesium-dependent phosphatidate cytidylyltransferase catalyzes the conversion of PA into CDP-diacylglycerol. Fifth, CDP-diacylglycerol--glycerol-3-phosphate 3-phosphatidyltransferase synthesizes phosphatidylglycerophosphate (PGP). Sixth, phosphatidylglycerophosphatase and protein-tyrosine phosphatase dephosphorylates PGP to form phosphatidylglycerol (PG). Last, cardiolipin synthase catalyzes the synthesis of cardiolipin by transferring a phosphatidyl group from a second CDP-diacylglycerol to PG.

## Proteins
Probable glycerol-3-phosphate dehydrogenase 2 (gpdh-2, P34517); Probable cardiolipin synthase (CMP-forming) (crls-1, O01916); Uncharacterized protein (F13D11.3, Q19388); CDP-diacylglycerol--glycerol-3-phosphate 3-phosphatidyltransferase (pgs-1, Q9BL79); Phosphatidate cytidylyltransferase (cdgs-1, P53439); Putative 1-acyl-sn-glycerol-3-phosphate acyltransferase acl-1 (acl-1, Q93841); Probable glycerol-3-phosphate acyltransferase, mitochondrial (acl-6, Q22949)

## Metabolites
CDP-DG(16:0/16:1(9Z)); CDP-DG(16:1(9Z)/18:3(9Z,12Z,15Z)); CL(16:0/16:1(9Z)/16:1(9Z)/18:3(9Z,12Z,15Z)); Coenzyme A; Cytidine monophosphate; Cytidine triphosphate; Dihydroxyacetone phosphate; Glycerol 3-phosphate; Hydrogen Ion; LPA(16:0/0:0); NAD; NADH; PA(16:0/16:1(9Z)); PG(16:0/16:1(9Z)); PGP(16:0/16:1(9Z)); Palmitoleyl-CoA; Palmityl-CoA; Phosphate; Pyrophosphate; Water

## Reactions and transport
1. NADH + Dihydroxyacetone phosphate + Hydrogen Ion => NAD + Glycerol 3-phosphate; catalysed by Glycerol-3-phosphate dehydrogenase [NAD(+)], cytoplasmic (gpdh-2)
2. Palmityl-CoA + Glycerol 3-phosphate => Coenzyme A + LPA(16:0/0:0); catalysed by Probable glycerol-3-phosphate acyltransferase, mitochondrial (acl-6)
3. LPA(16:0/0:0) + Palmitoleyl-CoA => Coenzyme A + PA(16:0/16:1(9Z)); catalysed by Putative 1-acyl-sn-glycerol-3-phosphate acyltransferase acl-1 (acl-1)
4. Transport: PA(16:0/16:1(9Z)) [Mitochondrial Outer Membrane] => PA(16:0/16:1(9Z)) [Mitochondrial Inner Membrane]
5. Cytidine triphosphate + PA(16:0/16:1(9Z)) => CDP-DG(16:0/16:1(9Z)) + Pyrophosphate; catalysed by Phosphatidate cytidylyltransferase (cdgs-1); EC 2.7.7.41
6. CDP-DG(16:0/16:1(9Z)) + Glycerol 3-phosphate => PGP(16:0/16:1(9Z)) + Cytidine monophosphate; catalysed by CDP-diacylglycerol--glycerol-3-phosphate 3-phosphatidyltransferase (pgs-1); EC 2.7.8.5
7. PGP(16:0/16:1(9Z)) + Water => PG(16:0/16:1(9Z)) + Phosphate; catalysed by Uncharacterized protein (F13D11.3)
8. PG(16:0/16:1(9Z)) + CDP-DG(16:1(9Z)/18:3(9Z,12Z,15Z)) => Cytidine monophosphate + CL(16:0/16:1(9Z)/16:1(9Z)/18:3(9Z,12Z,15Z)); catalysed by Probable cardiolipin synthase (CMP-forming) (crls-1)

## Linked pathways
Glycolysis via Dihydroxyacetone phosphate